Cardiolipin Biosynthesis CL(8:0/i-17:0/i-19:0/20:0) (SMP0451347)

Organism: Homo sapiens
Category: Metabolite Pathway / Metabolic

Summary
Cardiolipin (CL) is an important component of the inner mitochondrial membrane where it constitutes about 20% of the total lipid composition. It is essential for the optimal function of numerous enzymes that are involved in mitochondrial energy metabolism (Wikipedia). Cardiolipin biosynthesis occurs mainly in the mitochondria, but there also exists an alternative synthesis route for CDP-diacylglycerol that takes place in the endoplasmic reticulum. This second route may supplement this pathway. All membrane-localized enzymes are coloured dark green in the image. First, dihydroxyacetone phosphate (or glycerone phosphate) from glycolysis is used by the cytosolic enzyme glycerol-3-phosphate dehydrogenase [NAD(+)] to synthesize sn-glycerol 3-phosphate. Second, the mitochondrial outer membrane enzyme glycerol-3-phosphate acyltransferase esterifies an acyl-group to the sn-1 position of sn-glycerol 3-phosphate to form 1-acyl-sn-glycerol 3-phosphate (lysophosphatidic acid or LPA). Third, the enzyme 1-acyl-sn-glycerol-3-phosphate acyltransferase converts LPA into phosphatidic acid (PA or 1,2-diacyl-sn-glycerol 3-phosphate) by esterifying an acyl-group to the sn-2 position of the glycerol backbone. PA is then transferred to the inner mitochondrial membrane to continue cardiolipin synthesis. Fourth, magnesium-dependent phosphatidate cytidylyltransferase catalyzes the conversion of PA into CDP-diacylglycerol. Fifth, CDP-diacylglycerol--glycerol-3-phosphate 3-phosphatidyltransferase synthesizes phosphatidylglycerophosphate (PGP). Sixth, phosphatidylglycerophosphatase and protein-tyrosine phosphatase dephosphorylates PGP to form phosphatidylglycerol (PG). Last, cardiolipin synthase catalyzes the synthesis of cardiolipin by transferring a phosphatidyl group from a second CDP-diacylglycerol to PG. It requires a divalent metal cation cofactor.

Proteins
Glycerol-3-phosphate dehydrogenase [NAD(+)], cytoplasmic (GPD1, P21695); 1-Acyl-sn-glycerol-3-phosphate acyltransferase epsilon (AGPAT5, Q9NUQ2); Phosphatidate cytidylyltransferase 2 (CDS2, O95674); CDP-diacylglycerol--glycerol-3-phosphate 3-phosphatidyltransferase, mitochondrial (PGS1, Q32NB8); Phosphatidylglycerophosphatase and protein-tyrosine phosphatase 1 (PTPMT1, Q8WUK0); Cardiolipin synthase (CRLS1, Q9UJA2); Glycerol-3-phosphate acyltransferase

Genes in the diagram
GPAM

Metabolites
Coenzyme A; Cytidine monophosphate; Cytidine triphosphate; Dihydroxyacetone phosphate; Glycerol 3-phosphate; Hydrogen Ion; Isoheptadecanoyl-CoA; LysoPA(8:0/0:0); NAD; NADH; Octanoyl-CoA; PA(8:0/i-17:0); PG(16:0/16:0); Phosphate; Pyrophosphate; Water

Reactions among these elements
1. Dihydroxyacetone phosphate + NADH => Glycerol 3-phosphate + NAD; catalyst: Glycerol-3-phosphate dehydrogenase [NAD(+)], cytoplasmic (GPD1)
2. Octanoyl-CoA + Glycerol 3-phosphate => Coenzyme A + LysoPA(8:0/0:0); catalyst: Glycerol-3-phosphate acyltransferase (GPAM)
3. LysoPA(8:0/0:0) + Isoheptadecanoyl-CoA => Coenzyme A + PA(8:0/i-17:0); catalyst: 1-Acyl-sn-glycerol-3-phosphate acyltransferase epsilon

References
PMID 16678169, PMID 21173190, PMID 22409430, PMID 16460752, PMID 24549054, PMID 7772607, PMID 14702039, PMID 17974005